Path2Models BMID000000140328: Biosynthesis of unsaturated fatty acids
Organism: Tropheryma whipplei (strain Twist)
3 reactions and 2 genes.
The model assigns no subsystems; reactions are grouped by the KEGG pathway of their KEGG reaction, so a group may be only a fragment of its pathway. Arrows are two-way because the pipeline did not curate directions.

1. R07762, EC 2.3.1.179, 2.3.1.199, 2.3.1.41
   CO(2) + 3-Oxostearoyl-[acp] + holo-[acyl-carrier protein] ⇌ carboxyacetyl-[acyl-carrier protein] + palmitoyl-[acyl-carrier protein]  (intracellular)
   Genes: TWT251
   KEGG R07762

2. R07763, EC 1.1.1.100
   H(+) + 3-Oxostearoyl-[acp] + NADPH ⇌ 3-Hydroxyoctadecanoyl-[acp] + NADP(+)  (intracellular)
   Genes: TWT313
   KEGG R07763

3. R07759, EC 1.1.1.-, 1.1.1.211, 1.1.1.330
   H(+) + 3-oxooctadecanoyl-CoA(4-) + NADPH ⇌ 3-hydroxyoctadecanoyl-CoA(4-) + NADP(+)  (intracellular)
   Genes: TWT313
   KEGG R07759